Arachidonic acid metabolism in Saccharomyces cerevisiae S288C
Subsystem of The Consensus Genome-Scale Metabolic Model of Yeast (hongzhonglu/digital_cell_course), a genome-scale metabolic model of Saccharomyces cerevisiae S288C. It holds 6 reactions and 1 gene.

1. leukotriene A4 hydrolase, EC 3.3.2.6
   H2O + leukotriene A4 <=> (5S,6S)-di-HETE  (cytoplasm)
   Genes: LAP2 [YNL045W]
   Evidence: PMID 11601994

2. leukotriene A4 hydrolase, EC 3.3.2.6
   H2O + leukotriene A4 <=> (5S,6S)-di-HETE  (nucleus)
   Genes: LAP2 [YNL045W]
   Evidence: PMID 11601994

3. leukotriene A4 hydrolase, EC 3.3.2.6
   H2O + leukotriene A4 <=> Delta(6)-trans,Delta(8)-cis-leukotriene B4  (cytoplasm)
   Genes: LAP2 [YNL045W]
   Evidence: PMID 11601994

4. leukotriene A4 hydrolase, EC 3.3.2.6
   H2O + leukotriene A4 <=> Delta(6)-trans,Delta(8)-cis-leukotriene B4  (nucleus)
   Genes: LAP2 [YNL045W]
   Evidence: PMID 11601994

5. leukotriene A4 hydrolase, EC 3.3.2.6
   H2O + leukotriene A4 <=> leukotriene B4  (cytoplasm)
   Genes: LAP2 [YNL045W]
   Evidence: PMID 11601994
   KEGG R03057; MetaNetX MNXR107919

6. leukotriene A4 hydrolase, EC 3.3.2.6
   H2O + leukotriene A4 <=> leukotriene B4  (nucleus)
   Genes: LAP2 [YNL045W]
   Evidence: PMID 11601994
   KEGG R03057; MetaNetX MNXR107919